Bile acid metabolism in Bacteroides sp 9 1 42FAA
Subsystem of AGORA2 Bacteroides sp 9 1 42FAA, a genome-scale metabolic model of Bacteroides sp 9 1 42FAA, version 2.01. It holds 5 reactions.

1. Glycochenodeoxycholate hydrolysis by bile salt hydrolase (EC 3.5.1.24), periplasmatic
   glycochenodeoxycholate + H2O -> chenodeoxycholate + Glycine + H+  (periplasm)

2. 3-beta hydroxysteroid dehydrogenase, NAD+ dependent, isocholate specific, periplasmatic
   Isocholate [periplasm] + NAD+ [cytosol] <-> 3-Dehydrocholate [periplasm] + H+ [cytosol] + NADH [cytosol]

3. 3-beta hydroxysteroid dehydrogenase, NAD+ dependent, isochenodeoxycholate specific, periplasmatic
   Isochenodeoxycholate [periplasm] + NAD+ [cytosol] <-> 3-Dehydrochenodeoxycholate [periplasm] + H+ [cytosol] + NADH [cytosol]

4. Taurochenodeoxycholate hydrolysis by bile salt hydrolase (EC 3.5.1.24, EC 3.5.1.74), periplasmatic
   H2O + taurochenodeoxycholate -> chenodeoxycholate + H+ + Taurine  (periplasm)

5. Taurocholate hydrolysis by bile salt hydrolase (EC 3.5.1.24), periplasmatic
   H2O + taurocholate -> Cholate + H+ + Taurine  (periplasm)